# Taurine and hypotaurine metabolism - Lactococcus lactis subsp. lactis CV56
KEGG pathway llt00430
Organism: Lactococcus lactis subsp. lactis CV56 (Prokaryotes > Bacteria > Bacilli > Lactococcus)
The steps and any description are KEGG's general ones. This genome's genes are matched to them by orthology.
Class: Metabolism > Metabolism of other amino acids

Phosphate acetyltransferase-acetate kinase pathway, acetyl-CoA => acetate (module M00579, complete in this genome):
1. Acetyl-CoA <=> Acetyl phosphate. Acetyl-CoA + Orthophosphate <=> CoA + Acetyl phosphate (R00230, EC 2.3.1.8). Catalysed by phosphate acetyltransferase: eutD (CVCAS_1568).
2. Acetyl phosphate <=> Acetate. ATP + Acetate <=> ADP + Acetyl phosphate (R00315, EC 2.7.2.1). Catalysed by acetate kinase: ackA1 (CVCAS_2000), ackA2 (CVCAS_2001).

Further reactions:
- L-Cysteate => Taurine. L-Cysteate <=> Taurine + CO2 (R01682, EC 4.1.1.15). Catalysed by glutamate decarboxylase: gadB (CVCAS_1256).
- 3-Sulfino-L-alanine => Hypotaurine. 3-Sulfino-L-alanine <=> Hypotaurine + CO2 (R02466, EC 4.1.1.15). Catalysed by glutamate decarboxylase: gadB.

Modules complete in this genome:
- Phosphate acetyltransferase-acetate kinase pathway, acetyl-CoA => acetate (M00579)
